Pyrimidine synthesis in Streptococcus mutans U2B
Subsystem of AGORA2 Streptococcus mutans U2B, a genome-scale metabolic model of Streptococcus mutans U2B, version 2.01. It holds 22 reactions and 16 genes.

reaction | equation | compartment | EC | gene rule | PMID
Carbamoyl-Phosphate Synthase (Glutamine-Hydrolysing) | 2 ATP + L-glutamine + H2O + Bicarbonate => 2 ADP + Carbamoyl phosphate + L-glutamate + 2 H+ + phosphate | cytosol | 6.3.5.5 | 857106.3.175_4.peg or 857106.3.176_1.peg | -
aspartate carbamoyltransferase | L-aspartate + Carbamoyl phosphate => N-Carbamoyl-L-aspartate + H+ + phosphate | cytosol | 2.1.3.2 | 857106.3.174_5.peg | -
Dihydroorotase | (S)-dihydroorotate + H2O <=> N-Carbamoyl-L-aspartate + H+ | cytosol | 3.5.2.3 | 857106.3.1425_6.peg | -
CTP Synthase (Glutamine) | ATP + L-glutamine + H2O + UTP => ADP + CTP + L-glutamate + 2 H+ + phosphate | cytosol | 6.3.4.2 | 857106.3.1729_19.peg | -
Fumarate dependent DHORD | (S)-dihydroorotate + Fumarate => Orotate + Succinate | cytosol | 1.3.98.1 | 857106.3.1409_9.peg | -
Orotidine-5-phosphate pyrophosphate phosphoribosyltransferase | Orotate + 5-Phospho-alpha-D-ribose 1-diphosphate => Orotidine 5-phosphate + Diphosphate | cytosol | 2.4.2.10 | 857106.3.1378_13.peg | -
Orotidine-5-Phosphate Decarboxylase | H+ + Orotidine 5-phosphate => CO2 + UMP | cytosol | 4.1.1.23 | 857106.3.1377_14.peg | -
Uridine Kinase (ATP:Uridine) | ATP + Uridine => ADP + H+ + UMP | cytosol | 2.7.1.213, 2.7.1.48 | SMU101_RS05180 or WP_002262709.1 | -
cytidine kinase (dCTP:Cytidine) | Cytidine + dCTP => CMP + dCDP + H+ | cytosol | 2.7.1.48 | SMU101_RS05180 | -
cytidine kinase (dUTP:Cytidine) | Cytidine + dUTP => CMP + dUDP + H+ | cytosol | 2.7.1.48 | SMU101_RS05180 | -
cytidine kinase (dATP:Cytidine) | Cytidine + dATP => CMP + dADP + H+ | cytosol | 2.7.1.48 | SMU101_RS05180 | -
cytidine kinase (dGTP:Cytidine) | Cytidine + dGTP => CMP + dGDP + H+ | cytosol | 2.7.1.48 | SMU101_RS05180 | -
cytidine kinase (dTTP:Cytidine) | Cytidine + dTTP => CMP + dTDP + H+ | cytosol | 2.7.1.48 | SMU101_RS05180 | -
uridine kinase (GTP:Uridine) | GTP + Uridine => GDP + H+ + UMP | cytosol | 2.7.1.48 | SMU101_RS05180 or WP_002262709.1 | -
uridine kinase (ITP:Uridine) | ITP(3-) + Uridine => H+ + IDP(3-) + UMP | cytosol | 2.7.1.48 | SMU101_RS05180 or WP_002262709.1 | -
uridine kinase (UTP:Uridine) | Uridine + UTP => H+ + UDP + UMP | cytosol | 2.7.1.48 | SMU101_RS05180 | -
uridine kinase (dCTP:Uridine) | dCTP + Uridine => dCDP + H+ + UMP | cytosol | 2.7.1.48 | SMU101_RS05180 | -
uridine kinase (dUTP:Uridine) | dUTP + Uridine => dUDP + H+ + UMP | cytosol | 2.7.1.48 | SMU101_RS05180 | -
uridine kinase (dATP:Uridine) | dATP + Uridine => dADP + H+ + UMP | cytosol | 2.7.1.48 | SMU101_RS05180 | -
uridine kinase (dGTP:Uridine) | dGTP + Uridine => dGDP + H+ + UMP | cytosol | 2.7.1.48 | SMU101_RS05180 | -
uridine kinase (dTTP:Uridine) | dTTP + Uridine => dTDP + H+ + UMP | cytosol | 2.7.1.48 | SMU101_RS05180 | -
yUMP synthetase | alpha-D-Ribose 5-phosphate + uracil <=> H2O + Pseudouridine 5-phosphate | cytosol | 4.2.1.70 | (SMU101_RS01740 and SMU101_RS07700) or unknown genes and SMU101_RS08670 and SMU101_RS09150 and (SMU101_RS05905 or WP_002262563.1) and unknown gene) | -

Genes: 857106.3.174_5.peg, 857106.3.175_4.peg, 857106.3.176_1.peg, 857106.3.1729_19.peg, 857106.3.1409_9.peg, 857106.3.1425_6.peg, 857106.3.1377_14.peg, 857106.3.1378_13.peg, SMU101_RS05180, WP_002262709.1, SMU101_RS01740, SMU101_RS07700, SMU101_RS08670, SMU101_RS09150, SMU101_RS05905, WP_002262563.1